# Cardiolipin Biosynthesis CL(i-12:0/14:0/i-17:0/22:0) (SMP0231196)

Organism: Homo sapiens
Category: Metabolite Pathway / Metabolic

## Reactions among these elements
1. Dihydroxyacetone phosphate + NADH => Glycerol 3-phosphate + NAD; catalyst: Glycerol-3-phosphate dehydrogenase [NAD(+)], cytoplasmic (GPD1)
2. Isododecanoyl-CoA + Glycerol 3-phosphate => Coenzyme A + LysoPA(i-12:0/0:0); catalyst: Glycerol-3-phosphate acyltransferase (GPAM)

## Proteins
Glycerol-3-phosphate dehydrogenase [NAD(+)], cytoplasmic (GPD1, P21695); 1-Acyl-sn-glycerol-3-phosphate acyltransferase epsilon (AGPAT5, Q9NUQ2); Phosphatidate cytidylyltransferase 2 (CDS2, O95674); CDP-diacylglycerol--glycerol-3-phosphate 3-phosphatidyltransferase, mitochondrial (PGS1, Q32NB8); Phosphatidylglycerophosphatase and protein-tyrosine phosphatase 1 (PTPMT1, Q8WUK0); Cardiolipin synthase (CRLS1, Q9UJA2)

## Metabolites
Cytidine monophosphate; Cytidine triphosphate; Dihydroxyacetone phosphate; Glycerol 3-phosphate; Isododecanoyl-CoA; LysoPA(i-12:0/0:0); NAD; NADH; PG(16:0/16:0); Tetradecanoyl-CoA 

## Description
Cardiolipin (CL) is an important component of the inner mitochondrial membrane where it constitutes about 20% of the total lipid composition. It is essential for the optimal function of numerous enzymes that are involved in mitochondrial energy metabolism (Wikipedia). Cardiolipin biosynthesis occurs mainly in the mitochondria, but there also exists an alternative synthesis route for CDP-diacylglycerol that takes place in the endoplasmic reticulum. This second route may supplement this pathway. All membrane-localized enzymes are coloured dark green in the image. First, dihydroxyacetone phosphate (or glycerone phosphate) from glycolysis is used by the cytosolic enzyme glycerol-3-phosphate dehydrogenase [NAD(+)] to synthesize sn-glycerol 3-phosphate. Second, the mitochondrial outer membrane enzyme glycerol-3-phosphate acyltransferase esterifies an acyl-group to the sn-1 position of sn-glycerol 3-phosphate to form 1-acyl-sn-glycerol 3-phosphate (lysophosphatidic acid or LPA). Third, the enzyme 1-acyl-sn-glycerol-3-phosphate acyltransferase converts LPA into phosphatidic acid (PA or 1,2-diacyl-sn-glycerol 3-phosphate) by esterifying an acyl-group to the sn-2 position of the glycerol backbone. PA is then transferred to the inner mitochondrial membrane to continue cardiolipin synthesis. Fourth, magnesium-dependent phosphatidate cytidylyltransferase catalyzes the conversion of PA into CDP-diacylglycerol. Fifth, CDP-diacylglycerol--glycerol-3-phosphate 3-phosphatidyltransferase synthesizes phosphatidylglycerophosphate (PGP). Sixth, phosphatidylglycerophosphatase and protein-tyrosine phosphatase dephosphorylates PGP to form phosphatidylglycerol (PG). Last, cardiolipin synthase catalyzes the synthesis of cardiolipin by transferring a phosphatidyl group from a second CDP-diacylglycerol to PG. It requires a divalent metal cation cofactor.

## References
PMID 16678169, PMID 21173190, PMID 22409430, PMID 16460752, PMID 24549054, PMID 7772607, PMID 14702039, PMID 17974005